# Metabolic pathways - Bacillus thuringiensis serovar konkukian 97-27 (part 1 of 8)
KEGG pathway btk01100
Organism: Bacillus thuringiensis serovar konkukian 97-27 (Prokaryotes > Bacteria > Bacilli > Bacillus)
The steps and any description are KEGG's general ones. This genome's genes are matched to them by orthology.
Class: Pathway map

Fatty acid biosynthesis, elongation (module M00083, complete in this genome)
1) Acetyl-[acyl-carrier protein] + Malonyl-[acyl-carrier protein] <=> Acetoacetyl-[acp]. Acetyl-[acyl-carrier protein] + Malonyl-[acyl-carrier protein] <=> Acetoacetyl-[acp] + CO2 + Acyl-carrier protein (R04355, EC 2.3.1.179). Catalysed by 3-oxoacyl-[acyl-carrier-protein] synthase II: fabF (BT9727_1078).
2) Acetoacetyl-[acp] <=> (3R)-3-Hydroxybutanoyl-[acyl-carrier protein]. (3R)-3-Hydroxybutanoyl-[acyl-carrier protein] + NADP+ <=> Acetoacetyl-[acp] + NADPH + H+ (R04533, EC 1.1.1.100). Catalysed by 3-oxoacyl-[acyl-carrier protein] reductase: BT9727_0164, BT9727_1689, ydfG (BT9727_2971), BT9727_3125, BT9727_3169, BT9727_3314, fabG (BT9727_3527), fabG (BT9727_3592), fabG (BT9727_4358).
3) (3R)-3-Hydroxybutanoyl-[acyl-carrier protein] <=> But-2-enoyl-[acyl-carrier protein]. (3R)-3-Hydroxybutanoyl-[acyl-carrier protein] <=> But-2-enoyl-[acyl-carrier protein] + H2O (R04428, EC 4.2.1.59). Catalysed by 3-hydroxyacyl-[acyl-carrier-protein] dehydratase: fabZ (BT9727_2651), fabZ (BT9727_4961).
4) But-2-enoyl-[acyl-carrier protein] <=> Butyryl-[acp]. Butyryl-[acp] + NAD+ <=> But-2-enoyl-[acyl-carrier protein] + NADH + H+ (R04429, EC 1.3.1.9). Catalysed by enoyl-[acyl-carrier protein] reductase I: fabI (BT9727_1119). Alternatively: Butyryl-[acp] + NADP+ <=> But-2-enoyl-[acyl-carrier protein] + NADPH + H+ (R04430, EC 1.3.1.10). Catalysed by enoyl-[acyl-carrier protein] reductase I: fabI.
5) Butyryl-[acp] + Malonyl-[acyl-carrier protein] <=> 3-Oxohexanoyl-[acp]. Butyryl-[acp] + Malonyl-[acyl-carrier protein] <=> 3-Oxohexanoyl-[acp] + CO2 + Acyl-carrier protein (R04952, EC 2.3.1.179). Catalysed by 3-oxoacyl-[acyl-carrier-protein] synthase II: fabF.
6) 3-Oxohexanoyl-[acp] <=> (3R)-3-Hydroxyhexanoyl-[acyl-carrier protein]. (3R)-3-Hydroxyhexanoyl-[acyl-carrier protein] + NADP+ <=> 3-Oxohexanoyl-[acp] + NADPH + H+ (R04953, EC 1.1.1.100). Catalysed by 3-oxoacyl-[acyl-carrier protein] reductase: BT9727_0164, BT9727_1689, ydfG, BT9727_3125, BT9727_3169, BT9727_3314, fabG.
7) (3R)-3-Hydroxyhexanoyl-[acyl-carrier protein] <=> trans-Hex-2-enoyl-[acp]. (3R)-3-Hydroxyhexanoyl-[acyl-carrier protein] <=> trans-Hex-2-enoyl-[acp] + H2O (R04954, EC 4.2.1.59). Catalysed by 3-hydroxyacyl-[acyl-carrier-protein] dehydratase: fabZ.
8) trans-Hex-2-enoyl-[acp] <=> Hexanoyl-[acp]. Hexanoyl-[acp] + NAD+ <=> trans-Hex-2-enoyl-[acp] + NADH + H+ (R04955, EC 1.3.1.9). Catalysed by enoyl-[acyl-carrier protein] reductase I: fabI. Alternatively: Hexanoyl-[acp] + NADP+ <=> trans-Hex-2-enoyl-[acp] + NADPH + H+ (R04956, EC 1.3.1.10). Catalysed by enoyl-[acyl-carrier protein] reductase I: fabI.
9) Hexanoyl-[acp] + Malonyl-[acyl-carrier protein] <=> 3-Oxooctanoyl-[acp]. Hexanoyl-[acp] + Malonyl-[acyl-carrier protein] <=> 3-Oxooctanoyl-[acp] + CO2 + Acyl-carrier protein (R04957, EC 2.3.1.179). Catalysed by 3-oxoacyl-[acyl-carrier-protein] synthase II: fabF.
10) 3-Oxooctanoyl-[acp] <=> (3R)-3-Hydroxyoctanoyl-[acyl-carrier protein]. (3R)-3-Hydroxyoctanoyl-[acyl-carrier protein] + NADP+ <=> 3-Oxooctanoyl-[acp] + NADPH + H+ (R04536, EC 1.1.1.100). Catalysed by 3-oxoacyl-[acyl-carrier protein] reductase: BT9727_0164, BT9727_1689, ydfG, BT9727_3125, BT9727_3169, BT9727_3314, fabG.
11) (3R)-3-Hydroxyoctanoyl-[acyl-carrier protein] <=> trans-Oct-2-enoyl-[acp]. (3R)-3-Hydroxyoctanoyl-[acyl-carrier protein] <=> trans-Oct-2-enoyl-[acp] + H2O (R04537, EC 4.2.1.59). Catalysed by 3-hydroxyacyl-[acyl-carrier-protein] dehydratase: fabZ.
12) trans-Oct-2-enoyl-[acp] <=> Octanoyl-[acp]. Octanoyl-[acp] + NAD+ <=> trans-Oct-2-enoyl-[acp] + NADH + H+ (R04958, EC 1.3.1.9). Catalysed by enoyl-[acyl-carrier protein] reductase I: fabI. Alternatively: Octanoyl-[acp] + NADP+ <=> trans-Oct-2-enoyl-[acp] + NADPH + H+ (R04959, EC 1.3.1.10). Catalysed by enoyl-[acyl-carrier protein] reductase I: fabI.
13) Octanoyl-[acp] + Malonyl-[acyl-carrier protein] <=> 3-Oxodecanoyl-[acp]. Octanoyl-[acp] + Malonyl-[acyl-carrier protein] <=> 3-Oxodecanoyl-[acp] + CO2 + Acyl-carrier protein (R04960, EC 2.3.1.179). Catalysed by 3-oxoacyl-[acyl-carrier-protein] synthase II: fabF.
14) 3-Oxodecanoyl-[acp] <=> (3R)-3-Hydroxydecanoyl-[acyl-carrier protein]. (3R)-3-Hydroxydecanoyl-[acyl-carrier protein] + NADP+ <=> 3-Oxodecanoyl-[acp] + NADPH (R04534, EC 1.1.1.100). Catalysed by 3-oxoacyl-[acyl-carrier protein] reductase: BT9727_0164, BT9727_1689, ydfG, BT9727_3125, BT9727_3169, BT9727_3314, fabG.
15) (3R)-3-Hydroxydecanoyl-[acyl-carrier protein] <=> trans-Dec-2-enoyl-[acp]. (3R)-3-Hydroxydecanoyl-[acyl-carrier protein] <=> trans-Dec-2-enoyl-[acp] + H2O (R04535, EC 4.2.1.59). Catalysed by 3-hydroxyacyl-[acyl-carrier-protein] dehydratase: fabZ.
16) trans-Dec-2-enoyl-[acp] <=> Decanoyl-[acp]. Decanoyl-[acp] + NAD+ <=> trans-Dec-2-enoyl-[acp] + NADH + H+ (R04961, EC 1.3.1.9). Catalysed by enoyl-[acyl-carrier protein] reductase I: fabI. Alternatively: Decanoyl-[acp] + NADP+ <=> trans-Dec-2-enoyl-[acp] + NADPH + H+ (R04962, EC 1.3.1.10). Catalysed by enoyl-[acyl-carrier protein] reductase I: fabI.
17) Decanoyl-[acp] + Malonyl-[acyl-carrier protein] <=> 3-Oxododecanoyl-[acp]. Decanoyl-[acp] + Malonyl-[acyl-carrier protein] <=> 3-Oxododecanoyl-[acp] + CO2 + Acyl-carrier protein (R04963, EC 2.3.1.179). Catalysed by 3-oxoacyl-[acyl-carrier-protein] synthase II: fabF.
18) 3-Oxododecanoyl-[acp] <=> (3R)-3-Hydroxydodecanoyl-[acyl-carrier protein]. (3R)-3-Hydroxydodecanoyl-[acyl-carrier protein] + NADP+ <=> 3-Oxododecanoyl-[acp] + NADPH + H+ (R04964, EC 1.1.1.100). Catalysed by 3-oxoacyl-[acyl-carrier protein] reductase: BT9727_0164, BT9727_1689, ydfG, BT9727_3125, BT9727_3169, BT9727_3314, fabG.
19) (3R)-3-Hydroxydodecanoyl-[acyl-carrier protein] <=> trans-Dodec-2-enoyl-[acp]. (3R)-3-Hydroxydodecanoyl-[acyl-carrier protein] <=> trans-Dodec-2-enoyl-[acp] + H2O (R04965, EC 4.2.1.59). Catalysed by 3-hydroxyacyl-[acyl-carrier-protein] dehydratase: fabZ.
20) trans-Dodec-2-enoyl-[acp] <=> Dodecanoyl-[acyl-carrier protein]. Dodecanoyl-[acyl-carrier protein] + NAD+ <=> trans-Dodec-2-enoyl-[acp] + NADH + H+ (R04724, EC 1.3.1.9). Catalysed by enoyl-[acyl-carrier protein] reductase I: fabI. Alternatively: Dodecanoyl-[acyl-carrier protein] + NADP+ <=> trans-Dodec-2-enoyl-[acp] + NADPH + H+ (R04725, EC 1.3.1.10). Catalysed by enoyl-[acyl-carrier protein] reductase I: fabI.
21) Dodecanoyl-[acyl-carrier protein] + Malonyl-[acyl-carrier protein] <=> 3-Oxotetradecanoyl-[acp]. Dodecanoyl-[acyl-carrier protein] + Malonyl-[acyl-carrier protein] <=> 3-Oxotetradecanoyl-[acp] + CO2 + Acyl-carrier protein (R04726, EC 2.3.1.179). Catalysed by 3-oxoacyl-[acyl-carrier-protein] synthase II: fabF.
22) 3-Oxotetradecanoyl-[acp] <=> (3R)-3-Hydroxytetradecanoyl-[acyl-carrier protein]. (3R)-3-Hydroxytetradecanoyl-[acyl-carrier protein] + NADP+ <=> 3-Oxotetradecanoyl-[acp] + NADPH + H+ (R04566, EC 1.1.1.100). Catalysed by 3-oxoacyl-[acyl-carrier protein] reductase: BT9727_0164, BT9727_1689, ydfG, BT9727_3125, BT9727_3169, BT9727_3314, fabG.
23) (3R)-3-Hydroxytetradecanoyl-[acyl-carrier protein] <=> trans-Tetradec-2-enoyl-[acp]. (3R)-3-Hydroxytetradecanoyl-[acyl-carrier protein] <=> trans-Tetradec-2-enoyl-[acp] + H2O (R04568, EC 4.2.1.59). Catalysed by 3-hydroxyacyl-[acyl-carrier-protein] dehydratase: fabZ.
24) trans-Tetradec-2-enoyl-[acp] <=> Tetradecanoyl-[acp]. Tetradecanoyl-[acp] + NAD+ <=> trans-Tetradec-2-enoyl-[acp] + NADH + H+ (R04966, EC 1.3.1.9). Catalysed by enoyl-[acyl-carrier protein] reductase I: fabI. Alternatively: Tetradecanoyl-[acp] + NADP+ <=> trans-Tetradec-2-enoyl-[acp] + NADPH + H+ (R04967, EC 1.3.1.10). Catalysed by enoyl-[acyl-carrier protein] reductase I: fabI.
25) Tetradecanoyl-[acp] + Malonyl-[acyl-carrier protein] <=> 3-Oxohexadecanoyl-[acp]. Tetradecanoyl-[acp] + Malonyl-[acyl-carrier protein] <=> 3-Oxohexadecanoyl-[acp] + CO2 + Acyl-carrier protein (R04968, EC 2.3.1.179). Catalysed by 3-oxoacyl-[acyl-carrier-protein] synthase II: fabF.
26) 3-Oxohexadecanoyl-[acp] <=> (3R)-3-Hydroxypalmitoyl-[acyl-carrier protein]. (3R)-3-Hydroxypalmitoyl-[acyl-carrier protein] + NADP+ <=> 3-Oxohexadecanoyl-[acp] + NADPH + H+ (R04543, EC 1.1.1.100). Catalysed by 3-oxoacyl-[acyl-carrier protein] reductase: BT9727_0164, BT9727_1689, ydfG, BT9727_3125, BT9727_3169, BT9727_3314, fabG.
27) (3R)-3-Hydroxypalmitoyl-[acyl-carrier protein] <=> trans-Hexadec-2-enoyl-[acp]. (3R)-3-Hydroxypalmitoyl-[acyl-carrier protein] <=> trans-Hexadec-2-enoyl-[acp] + H2O (R04544, EC 4.2.1.59). Catalysed by 3-hydroxyacyl-[acyl-carrier-protein] dehydratase: fabZ.
28) trans-Hexadec-2-enoyl-[acp] <=> Hexadecanoyl-[acp]. Hexadecanoyl-[acp] + NAD+ <=> trans-Hexadec-2-enoyl-[acp] + NADH + H+ (R04969, EC 1.3.1.9). Catalysed by enoyl-[acyl-carrier protein] reductase I: fabI. Alternatively: Hexadecanoyl-[acp] + NADP+ <=> trans-Hexadec-2-enoyl-[acp] + NADPH + H+ (R04970, EC 1.3.1.10). Catalysed by enoyl-[acyl-carrier protein] reductase I: fabI.

beta-Oxidation (module M00087, complete in this genome)
1) Palmitoyl-CoA <=> trans-Hexadec-2-enoyl-CoA. Palmitoyl-CoA + FAD <=> trans-Hexadec-2-enoyl-CoA + FADH2 (R01279, EC 1.3.8.7). Catalysed by acyl-CoA dehydrogenase: mmgC (BT9727_2128), acdA (BT9727_2327).
2) trans-Hexadec-2-enoyl-CoA <=> (S)-3-Hydroxyhexadecanoyl-CoA. (S)-3-Hydroxyhexadecanoyl-CoA <=> trans-Hexadec-2-enoyl-CoA + H2O (R04738, EC 4.2.1.17). Catalysed by enoyl-CoA hydratase: phaB (BT9727_4259).
3) (S)-3-Hydroxyhexadecanoyl-CoA <=> 3-Oxopalmitoyl-CoA. (S)-3-Hydroxyhexadecanoyl-CoA + NAD+ <=> 3-Oxopalmitoyl-CoA + NADH + H+ (R04737, EC 1.1.1.35). Catalysed by 3-hydroxyacyl-CoA dehydrogenase: fadB (BT9727_4719).
4) 3-Oxopalmitoyl-CoA <=> Tetradecanoyl-CoA + Acetyl-CoA. Tetradecanoyl-CoA + Acetyl-CoA <=> CoA + 3-Oxopalmitoyl-CoA (R03991, EC 2.3.1.16). Catalysed by acetyl-CoA acyltransferase: acaB (BT9727_4718).
5) Tetradecanoyl-CoA <=> trans-Tetradec-2-enoyl-CoA. Tetradecanoyl-CoA + FAD <=> trans-Tetradec-2-enoyl-CoA + FADH2 (R03990, EC 1.3.8.7). Catalysed by acyl-CoA dehydrogenase: mmgC, acdA.
6) trans-Tetradec-2-enoyl-CoA <=> (S)-3-Hydroxytetradecanoyl-CoA. (S)-3-Hydroxytetradecanoyl-CoA <=> trans-Tetradec-2-enoyl-CoA + H2O (R04740, EC 4.2.1.17). Catalysed by enoyl-CoA hydratase: phaB.
7) (S)-3-Hydroxytetradecanoyl-CoA <=> 3-Oxotetradecanoyl-CoA. (S)-3-Hydroxytetradecanoyl-CoA + NAD+ <=> 3-Oxotetradecanoyl-CoA + NADH (R04739, EC 1.1.1.35). Catalysed by 3-hydroxyacyl-CoA dehydrogenase: fadB.
8) 3-Oxotetradecanoyl-CoA <=> Lauroyl-CoA + Acetyl-CoA. Lauroyl-CoA + Acetyl-CoA <=> CoA + 3-Oxotetradecanoyl-CoA (R03858, EC 2.3.1.16). Catalysed by acetyl-CoA acyltransferase: acaB.
9) Lauroyl-CoA <=> 2-trans-Dodecenoyl-CoA. Lauroyl-CoA + FAD <=> 2-trans-Dodecenoyl-CoA + FADH2 (R03857, EC 1.3.8.7). Catalysed by acyl-CoA dehydrogenase: mmgC, acdA.
10) 2-trans-Dodecenoyl-CoA <=> (S)-3-Hydroxydodecanoyl-CoA. (S)-3-Hydroxydodecanoyl-CoA <=> 2-trans-Dodecenoyl-CoA + H2O (R04170, EC 4.2.1.17). Catalysed by enoyl-CoA hydratase: phaB.
11) (S)-3-Hydroxydodecanoyl-CoA <=> 3-Oxododecanoyl-CoA. (S)-3-Hydroxydodecanoyl-CoA + NAD+ <=> 3-Oxododecanoyl-CoA + NADH + H+ (R04741, EC 1.1.1.35). Catalysed by 3-hydroxyacyl-CoA dehydrogenase: fadB.
12) 3-Oxododecanoyl-CoA <=> Decanoyl-CoA + Acetyl-CoA. Decanoyl-CoA + Acetyl-CoA <=> CoA + 3-Oxododecanoyl-CoA (R04742, EC 2.3.1.16). Catalysed by acetyl-CoA acyltransferase: acaB.
13) Decanoyl-CoA <=> trans-Dec-2-enoyl-CoA. Decanoyl-CoA + FAD <=> trans-Dec-2-enoyl-CoA + FADH2 (R04754, EC 1.3.8.7). Catalysed by acyl-CoA dehydrogenase: mmgC, acdA.
14) trans-Dec-2-enoyl-CoA <=> (S)-Hydroxydecanoyl-CoA. (S)-Hydroxydecanoyl-CoA <=> trans-Dec-2-enoyl-CoA + H2O (R04744, EC 4.2.1.17). Catalysed by enoyl-CoA hydratase: phaB.
15) (S)-Hydroxydecanoyl-CoA <=> 3-Oxodecanoyl-CoA. (S)-Hydroxydecanoyl-CoA + NAD+ <=> 3-Oxodecanoyl-CoA + NADH + H+ (R04743, EC 1.1.1.35). Catalysed by 3-hydroxyacyl-CoA dehydrogenase: fadB.
16) 3-Oxodecanoyl-CoA <=> Octanoyl-CoA + Acetyl-CoA. Octanoyl-CoA + Acetyl-CoA <=> CoA + 3-Oxodecanoyl-CoA (R03778, EC 2.3.1.16). Catalysed by acetyl-CoA acyltransferase: acaB.
17) Octanoyl-CoA <=> trans-Oct-2-enoyl-CoA. Octanoyl-CoA + FAD <=> trans-Oct-2-enoyl-CoA + FADH2 (R03777, EC 1.3.8.7). Catalysed by acyl-CoA dehydrogenase: mmgC, acdA.
18) trans-Oct-2-enoyl-CoA <=> (S)-3-Hydroxyoctanoyl-CoA. (S)-3-Hydroxyoctanoyl-CoA <=> trans-Oct-2-enoyl-CoA + H2O (R04746, EC 4.2.1.17). Catalysed by enoyl-CoA hydratase: phaB.
19) (S)-3-Hydroxyoctanoyl-CoA <=> 3-Oxooctanoyl-CoA. (S)-3-Hydroxyoctanoyl-CoA + NAD+ <=> 3-Oxooctanoyl-CoA + NADH + H+ (R04745, EC 1.1.1.35). Catalysed by 3-hydroxyacyl-CoA dehydrogenase: fadB.
20) 3-Oxooctanoyl-CoA <=> Hexanoyl-CoA + Acetyl-CoA. Hexanoyl-CoA + Acetyl-CoA <=> CoA + 3-Oxooctanoyl-CoA (R04747, EC 2.3.1.16). Catalysed by acetyl-CoA acyltransferase: acaB.
21) Hexanoyl-CoA <=> trans-Hex-2-enoyl-CoA. Hexanoyl-CoA + FAD <=> trans-Hex-2-enoyl-CoA + FADH2 (R04751, EC 1.3.8.1, 1.3.8.7). Catalysed by butyryl-CoA dehydrogenase: BT9727_5025; acyl-CoA dehydrogenase: mmgC, acdA.
22) trans-Hex-2-enoyl-CoA <=> (S)-Hydroxyhexanoyl-CoA. Reaction R04749. No gene is listed for this step.
23) (S)-Hydroxyhexanoyl-CoA <=> 3-Oxohexanoyl-CoA. (S)-Hydroxyhexanoyl-CoA + NAD+ <=> 3-Oxohexanoyl-CoA + NADH + H+ (R04748, EC 1.1.1.35). Catalysed by 3-hydroxyacyl-CoA dehydrogenase: fadB.
24) 3-Oxohexanoyl-CoA <=> Butanoyl-CoA + Acetyl-CoA. Acetyl-CoA + Butanoyl-CoA <=> CoA + 3-Oxohexanoyl-CoA (R01177, EC 2.3.1.16, 2.3.1.9). Catalysed by acetyl-CoA C-acetyltransferase: mmgA (BT9727_3379), thl (BT9727_3765), atoB (BT9727_5028); acetyl-CoA acyltransferase: acaB.
25) Butanoyl-CoA <=> Crotonoyl-CoA. Butanoyl-CoA + FAD <=> FADH2 + Crotonoyl-CoA (R01175, EC 1.3.8.1, 1.3.8.7). Catalysed by butyryl-CoA dehydrogenase: BT9727_5025; acyl-CoA dehydrogenase: mmgC, acdA.
26) Crotonoyl-CoA <=> (S)-3-Hydroxybutanoyl-CoA. (S)-3-Hydroxybutanoyl-CoA <=> Crotonoyl-CoA + H2O (R03026, EC 4.2.1.150, 4.2.1.17). Catalysed by short-chain-enoyl-CoA hydratase: crt (BT9727_2331); enoyl-CoA hydratase: phaB.
27) (S)-3-Hydroxybutanoyl-CoA <=> Acetoacetyl-CoA. (S)-3-Hydroxybutanoyl-CoA + NAD+ <=> Acetoacetyl-CoA + NADH + H+ (R01975, EC 1.1.1.35). Catalysed by 3-hydroxyacyl-CoA dehydrogenase: fadB.
28) Acetoacetyl-CoA <=> Acetyl-CoA. 2 Acetyl-CoA <=> CoA + Acetoacetyl-CoA (R00238, EC 2.3.1.16, 2.3.1.9). Catalysed by acetyl-CoA C-acetyltransferase: mmgA, thl, atoB; acetyl-CoA acyltransferase: acaB.

Citrate cycle (TCA cycle, Krebs cycle) (module M00009, complete in this genome)
1) Acetyl-CoA + Oxaloacetate <=> Citrate. Citrate + CoA <=> Acetyl-CoA + H2O + Oxaloacetate (R00351, EC 2.3.3.1, 2.3.3.5). Catalysed by citrate synthase: mmgD (BT9727_2125), citZ (BT9727_4323).
2) Citrate <=> Isocitrate. Citrate <=> cis-Aconitate + H2O (R01325, EC 4.2.1.3). Catalysed by aconitate hydratase: citB (BT9727_3370). Then: Isocitrate <=> cis-Aconitate + H2O (R01900, EC 4.2.1.3). Catalysed by aconitate hydratase: citB. Alternatively: Citrate <=> Isocitrate (R01324, EC 4.2.1.3). Catalysed by aconitate hydratase: citB.
3) Isocitrate <=> 2-Oxoglutarate. Isocitrate + NADP+ <=> Oxalosuccinate + NADPH + H+ (R01899, EC 1.1.1.42). Catalysed by isocitrate dehydrogenase: citC (BT9727_4322). Then: Oxalosuccinate <=> 2-Oxoglutarate + CO2 (R00268, EC 1.1.1.42). Catalysed by isocitrate dehydrogenase: citC. Alternatively: Isocitrate + NADP+ <=> 2-Oxoglutarate + CO2 + NADPH + H+ (R00267, EC 1.1.1.42). Catalysed by isocitrate dehydrogenase: citC.
4) 2-Oxoglutarate + Enzyme N6-(lipoyl)lysine => [Dihydrolipoyllysine-residue succinyltransferase] S-succinyldihydrolipoyllysine. 2-Oxoglutarate + Thiamin diphosphate <=> 3-Carboxy-1-hydroxypropyl-ThPP + CO2 (R00621, EC 1.2.4.2). Catalysed by 2-oxoglutarate dehydrogenase E1 component: odhA (BT9727_1158). Then: 3-Carboxy-1-hydroxypropyl-ThPP + Enzyme N6-(lipoyl)lysine <=> [Dihydrolipoyllysine-residue succinyltransferase] S-succinyldihydrolipoyllysine + Thiamin diphosphate (R03316, EC 1.2.4.2). Catalysed by 2-oxoglutarate dehydrogenase E1 component: odhA. Alternatively: 2-Oxoglutarate + Enzyme N6-(lipoyl)lysine <=> [Dihydrolipoyllysine-residue succinyltransferase] S-succinyldihydrolipoyllysine + CO2 (R01700, EC 1.2.4.2). Catalysed by 2-oxoglutarate dehydrogenase E1 component: odhA.
5) [Dihydrolipoyllysine-residue succinyltransferase] S-succinyldihydrolipoyllysine => Succinyl-CoA + Enzyme N6-(dihydrolipoyl)lysine. Succinyl-CoA + Enzyme N6-(dihydrolipoyl)lysine <=> CoA + [Dihydrolipoyllysine-residue succinyltransferase] S-succinyldihydrolipoyllysine (R02570, EC 2.3.1.61). Catalysed by 2-oxoglutarate dehydrogenase E2 component (dihydrolipoamide succinyltransferase): odhB (BT9727_1157).
6) Enzyme N6-(dihydrolipoyl)lysine <=> Enzyme N6-(lipoyl)lysine. Enzyme N6-(dihydrolipoyl)lysine + NAD+ <=> Enzyme N6-(lipoyl)lysine + NADH + H+ (R07618, EC 1.8.1.4). Catalysed by dihydrolipoyl dehydrogenase: acoL (BT9727_2536), pdhD (BT9727_3712), bfmbC (BT9727_3906).
* Alternative to steps 4-5: 2-Oxoglutarate <=> Succinyl-CoA. 2 Reduced ferredoxin + Succinyl-CoA + CO2 + 2 H+ <=> 2 Oxidized ferredoxin + 2-Oxoglutarate + CoA (R01197, EC 1.2.7.11, 1.2.7.3). Catalysed by 2-oxoglutarate/2-oxoacid ferredoxin oxidoreductase subunit alpha: porA (BT9727_3515); 2-oxoglutarate/2-oxoacid ferredoxin oxidoreductase subunit beta: porB (BT9727_3514).
7) Succinyl-CoA <=> Succinate. ATP + Succinate + CoA <=> ADP + Orthophosphate + Succinyl-CoA (R00405, EC 6.2.1.5). Catalysed by succinyl-CoA synthetase alpha subunit: sucD (BT9727_3576); succinyl-CoA synthetase beta subunit: sucC (BT9727_3577). Alternatively: Succinyl-CoA + Acetate <=> Acetyl-CoA + Succinate (R10343, EC 2.8.3.18). Catalysed by succinyl-CoA:acetate CoA-transferase: BT9727_1704.
8) Succinate <=> Fumarate. Quinone + Succinate <=> Hydroquinone + Fumarate (R02164, EC 1.3.5.1). Catalysed by succinate dehydrogenase flavoprotein subunit: BT9727_4252; succinate dehydrogenase iron-sulfur subunit: sdhB (BT9727_4251); succinate dehydrogenase cytochrome b subunit: sdhC (BT9727_4253).
9) Fumarate <=> (S)-Malate. (S)-Malate <=> Fumarate + H2O (R01082, EC 4.2.1.2). Catalysed by fumarate hydratase, class I: fumA (BT9727_0401); fumarate hydratase, class II: fumC (BT9727_1617).
10) (S)-Malate <=> Oxaloacetate. (S)-Malate + NAD+ <=> Oxaloacetate + NADH + H+ (R00342, EC 1.1.1.37). Catalysed by malate dehydrogenase: mdh (BT9727_4321). Alternatively: (S)-Malate + Quinone <=> Oxaloacetate + Hydroquinone (R00361, EC 1.1.5.4). Catalysed by malate dehydrogenase (quinone): mqo (BT9727_2712).

Tetrahydrofolate biosynthesis, GTP => THF (module M00126, complete in this genome)
1) GTP <=> Formamidopyrimidine nucleoside triphosphate. GTP + H2O <=> Formamidopyrimidine nucleoside triphosphate (R00428, EC 3.5.4.16). Catalysed by GTP cyclohydrolase IA: mtrA (BT9727_1393).
2) Formamidopyrimidine nucleoside triphosphate <=> 2,5-Diaminopyrimidine nucleoside triphosphate. Formamidopyrimidine nucleoside triphosphate + H2O <=> 2,5-Diaminopyrimidine nucleoside triphosphate + Formate (R05046, EC 3.5.4.16). Catalysed by GTP cyclohydrolase IA: mtrA.
3) 2,5-Diaminopyrimidine nucleoside triphosphate <=> 2,5-Diamino-6-(5'-triphosphoryl-3',4'-trihydroxy-2'-oxopentyl)-amino-4-oxopyrimidine (R05048, EC 3.5.4.16). Catalysed by GTP cyclohydrolase IA: mtrA.
4) 2,5-Diamino-6-(5'-triphosphoryl-3',4'-trihydroxy-2'-oxopentyl)-amino-4-oxopyrimidine <=> 7,8-Dihydroneopterin 3'-triphosphate. 7,8-Dihydroneopterin 3'-triphosphate + H2O <=> 2,5-Diamino-6-(5'-triphosphoryl-3',4'-trihydroxy-2'-oxopentyl)-amino-4-oxopyrimidine (R04639, EC 3.5.4.16). Catalysed by GTP cyclohydrolase IA: mtrA.
5) 7,8-Dihydroneopterin 3'-triphosphate <=> Dihydroneopterin phosphate. 7,8-Dihydroneopterin 3'-triphosphate + H2O <=> Dihydroneopterin phosphate + Diphosphate (R04638, EC 3.6.1.67). Catalysed by dihydroneopterin triphosphate diphosphatase: ntpA (BT9727_2488).
6) Dihydroneopterin phosphate <=> 7,8-Dihydroneopterin. Reaction R04621. No gene is listed for this step.
* Alternative to steps 5-6: 7,8-Dihydroneopterin 3'-triphosphate <=> 7,8-Dihydroneopterin. 7,8-Dihydroneopterin 3'-triphosphate + 3 H2O <=> 7,8-Dihydroneopterin + 3 Orthophosphate (R04620, EC 3.1.3.1). Catalysed by alkaline phosphatase: phoB (BT9727_2738), BT9727_4082.
7) 7,8-Dihydroneopterin <=> 6-(Hydroxymethyl)-7,8-dihydropterin. 7,8-Dihydroneopterin <=> Glycolaldehyde + 6-(Hydroxymethyl)-7,8-dihydropterin (R03504, EC 4.1.2.25). Catalysed by 7,8-dihydroneopterin aldolase/epimerase/oxygenase: folB (BT9727_0068).
8) 6-(Hydroxymethyl)-7,8-dihydropterin <=> 6-Hydroxymethyl-7,8-dihydropterin diphosphate. ATP + 6-(Hydroxymethyl)-7,8-dihydropterin <=> AMP + 6-Hydroxymethyl-7,8-dihydropterin diphosphate (R03503, EC 2.7.6.3). Catalysed by 2-amino-4-hydroxy-6-hydroxymethyldihydropteridine diphosphokinase: folK (BT9727_0069).
9) From the product of step 7: 6-(Hydroxymethyl)-7,8-dihydropterin <=> Dihydropteroate. 6-(Hydroxymethyl)-7,8-dihydropterin + 4-Aminobenzoate <=> Dihydropteroate + H2O (R03066, EC 2.5.1.15). Catalysed by dihydropteroate synthase: sul (BT9727_0067).
10) From the product of step 8: 6-Hydroxymethyl-7,8-dihydropterin diphosphate <=> Dihydropteroate. 6-Hydroxymethyl-7,8-dihydropterin diphosphate + 4-Aminobenzoate <=> Diphosphate + Dihydropteroate (R03067, EC 2.5.1.15). Catalysed by dihydropteroate synthase: sul.
11) Dihydropteroate <=> Dihydrofolate. ATP + Dihydropteroate + L-Glutamate <=> ADP + Orthophosphate + Dihydrofolate (R02237, EC 6.3.2.12, 6.3.2.17). Catalysed by dihydrofolate synthase / folylpolyglutamate synthase: folC (BT9727_4190).
12) Dihydrofolate <=> Tetrahydrofolate. Tetrahydrofolate + NAD+ <=> Dihydrofolate + NADH + H+ (R00936, EC 1.5.1.3). Catalysed by dihydrofolate reductase: dfrA (BT9727_2021). Alternatively: Tetrahydrofolate + NADP+ <=> Dihydrofolate + NADPH + H+ (R00939, EC 1.5.1.3). Catalysed by dihydrofolate reductase: dfrA.

Pentose phosphate pathway (Pentose phosphate cycle) (module M00004, complete in this genome)
1) beta-D-Glucose 6-phosphate <=> D-Glucono-1,5-lactone 6-phosphate. beta-D-Glucose 6-phosphate + NADP+ <=> D-Glucono-1,5-lactone 6-phosphate + NADPH + H+ (R02736, EC 1.1.1.363, 1.1.1.49). Catalysed by glucose-6-phosphate 1-dehydrogenase: zwf (BT9727_3166). Alternatively: beta-D-Glucose 6-phosphate + NAD+ <=> D-Glucono-1,5-lactone 6-phosphate + NADH + H+ (R10907, EC 1.1.1.363). Catalysed by glucose-6-phosphate 1-dehydrogenase: zwf.
2) D-Glucono-1,5-lactone 6-phosphate <=> 6-Phospho-D-gluconate. D-Glucono-1,5-lactone 6-phosphate + H2O <=> 6-Phospho-D-gluconate (R02035, EC 3.1.1.31). Catalysed by 6-phosphogluconolactonase: BT9727_3160.
3) 6-Phospho-D-gluconate <=> D-Ribulose 5-phosphate. 6-Phospho-D-gluconate + NADP+ <=> D-Ribulose 5-phosphate + CO2 + NADPH + H+ (R01528, EC 1.1.1.44). Catalysed by 6-phosphogluconate dehydrogenase: gntZ (BT9727_0159), gnd (BT9727_3164). Alternatively: 6-Phospho-D-gluconate + NAD+ <=> D-Ribulose 5-phosphate + CO2 + NADH + H+ (R10221, EC 1.1.1.343). Catalysed by 6-phosphogluconate dehydrogenase: gntZ, gnd.
4) D-Ribulose 5-phosphate <=> D-Xylulose 5-phosphate (R01529, EC 5.1.3.1). Catalysed by ribulose-phosphate 3-epimerase: rpe (BT9727_3601).
5) From the product of step 3: D-Ribulose 5-phosphate <=> D-Ribose 5-phosphate. D-Ribose 5-phosphate <=> D-Ribulose 5-phosphate (R01056, EC 5.3.1.6). Catalysed by ribose 5-phosphate isomerase A: rpiA (BT9727_2554); ribose 5-phosphate isomerase B: rpi (BT9727_5000).
6) D-Ribose 5-phosphate + D-Xylulose 5-phosphate <=> Sedoheptulose 7-phosphate + D-Glyceraldehyde 3-phosphate. Sedoheptulose 7-phosphate + D-Glyceraldehyde 3-phosphate <=> D-Ribose 5-phosphate + D-Xylulose 5-phosphate (R01641, EC 2.2.1.1). Catalysed by transketolase: tkt (BT9727_3165), tkt (BT9727_3436).
7) Sedoheptulose 7-phosphate + D-Glyceraldehyde 3-phosphate <=> D-Erythrose 4-phosphate + D-Fructose 6-phosphate (R08575, EC 2.2.1.2). Catalysed by transaldolase: tal (BT9727_0581), tal (BT9727_3163).
8) D-Erythrose 4-phosphate + D-Xylulose 5-phosphate <=> D-Fructose 6-phosphate + D-Glyceraldehyde 3-phosphate. D-Fructose 6-phosphate + D-Glyceraldehyde 3-phosphate <=> D-Erythrose 4-phosphate + D-Xylulose 5-phosphate (R01067, EC 2.2.1.1). Catalysed by transketolase: tkt.
9) D-Fructose 6-phosphate <=> alpha-D-Glucose 6-phosphate. alpha-D-Glucose 6-phosphate <=> D-Fructose 6-phosphate (R13199, EC 5.3.1.9). Catalysed by glucose-6-phosphate isomerase: pgi (BT9727_4607).
10) alpha-D-Glucose 6-phosphate <=> beta-D-Glucose 6-phosphate (R02739, EC 5.3.1.9). Catalysed by glucose-6-phosphate isomerase: pgi.

Valine/isoleucine biosynthesis, pyruvate => valine / 2-oxobutanoate => isoleucine (module M00019, complete in this genome)
1) Pyruvate <=> (S)-2-Acetolactate. (S)-2-Acetolactate + CO2 <=> 2 Pyruvate (R00226, EC 2.2.1.6). Catalysed by acetolactate synthase I/II/III large subunit: alsS (BT9727_0771), alsS (BT9727_1281), ilvB (BT9727_1691); acetolactate synthase I/III small subunit: ilvH (BT9727_1282), BT9727_1692.
2) (S)-2-Acetolactate <=> 3-Hydroxy-3-methyl-2-oxobutanoic acid (R05071, EC 1.1.1.86). Catalysed by ketol-acid reductoisomerase: ilvC (BT9727_1283), ilvC (BT9727_1693).
3) 3-Hydroxy-3-methyl-2-oxobutanoic acid => (R)-2,3-Dihydroxy-3-methylbutanoate. (R)-2,3-Dihydroxy-3-methylbutanoate + NADP+ <=> 3-Hydroxy-3-methyl-2-oxobutanoic acid + NADPH + H+ (R04440, EC 1.1.1.86). Catalysed by ketol-acid reductoisomerase: ilvC.
* Alternative to steps 2-3: (S)-2-Acetolactate => (R)-2,3-Dihydroxy-3-methylbutanoate. (R)-2,3-Dihydroxy-3-methylbutanoate + NADP+ <=> (S)-2-Acetolactate + NADPH + H+ (R04439, EC 1.1.1.86). Catalysed by ketol-acid reductoisomerase: ilvC.
4) (R)-2,3-Dihydroxy-3-methylbutanoate <=> 3-Methyl-2-oxobutanoic acid. (R)-2,3-Dihydroxy-3-methylbutanoate <=> 3-Methyl-2-oxobutanoic acid + H2O (R04441, EC 4.2.1.9). Catalysed by dihydroxy-acid dehydratase: ilvD (BT9727_1694).
5) 3-Methyl-2-oxobutanoic acid <=> L-Valine. L-Valine + 2-Oxoglutarate <=> 3-Methyl-2-oxobutanoic acid + L-Glutamate (R01214, EC 2.6.1.42). Catalysed by branched-chain amino acid aminotransferase: ilvE (BT9727_1280), ilvE (BT9727_1690).
6) New starting compound: 2-Oxobutanoate <=> (S)-2-Aceto-2-hydroxybutanoate. Pyruvate + 2-Oxobutanoate <=> (S)-2-Aceto-2-hydroxybutanoate + CO2 (R08648, EC 2.2.1.6). Catalysed by acetolactate synthase I/II/III large subunit: alsS, ilvB; acetolactate synthase I/III small subunit: ilvH, BT9727_1692.
7) (S)-2-Aceto-2-hydroxybutanoate <=> (R)-3-Hydroxy-3-methyl-2-oxopentanoate (R05069, EC 1.1.1.86). Catalysed by ketol-acid reductoisomerase: ilvC.
8) (R)-3-Hydroxy-3-methyl-2-oxopentanoate => (R)-2,3-Dihydroxy-3-methylpentanoate. (R)-2,3-Dihydroxy-3-methylpentanoate + NADP+ <=> (R)-3-Hydroxy-3-methyl-2-oxopentanoate + NADPH + H+ (R05068, EC 1.1.1.86). Catalysed by ketol-acid reductoisomerase: ilvC.
9) (R)-2,3-Dihydroxy-3-methylpentanoate <=> (S)-3-Methyl-2-oxopentanoic acid. (R)-2,3-Dihydroxy-3-methylpentanoate <=> (S)-3-Methyl-2-oxopentanoic acid + H2O (R05070, EC 4.2.1.9). Catalysed by dihydroxy-acid dehydratase: ilvD.
10) (S)-3-Methyl-2-oxopentanoic acid <=> L-Isoleucine. L-Isoleucine + 2-Oxoglutarate <=> (S)-3-Methyl-2-oxopentanoic acid + L-Glutamate (R02199, EC 2.6.1.42). Catalysed by branched-chain amino acid aminotransferase: ilvE.

De novo purine biosynthesis, PRPP + glutamine => IMP (module M00048, complete in this genome)
1) 5-Phospho-alpha-D-ribose 1-diphosphate + L-Glutamine <=> 5-Phosphoribosylamine. 5-Phosphoribosylamine + Diphosphate + L-Glutamate <=> L-Glutamine + 5-Phospho-alpha-D-ribose 1-diphosphate + H2O (R01072, EC 2.4.2.14). Catalysed by amidophosphoribosyltransferase: purF (BT9727_0267).
2) 5-Phosphoribosylamine <=> 5'-Phosphoribosylglycinamide. ATP + 5-Phosphoribosylamine + Glycine <=> ADP + Orthophosphate + 5'-Phosphoribosylglycinamide (R04144, EC 6.3.4.13). Catalysed by phosphoribosylamine---glycine ligase: purD (BT9727_0271).
3) 5'-Phosphoribosylglycinamide <=> 5'-Phosphoribosyl-N-formylglycinamide. 10-Formyltetrahydrofolate + 5'-Phosphoribosylglycinamide <=> Tetrahydrofolate + 5'-Phosphoribosyl-N-formylglycinamide (R04325, EC 2.1.2.2). Catalysed by phosphoribosylglycinamide formyltransferase 1: purN (BT9727_0269).
4) 5'-Phosphoribosyl-N-formylglycinamide <=> 2-(Formamido)-N1-(5'-phosphoribosyl)acetamidine. ATP + 5'-Phosphoribosyl-N-formylglycinamide + L-Glutamine + H2O <=> ADP + Orthophosphate + 2-(Formamido)-N1-(5'-phosphoribosyl)acetamidine + L-Glutamate (R04463, EC 6.3.5.3). Catalysed by phosphoribosylformylglycinamidine synthase subunit PurS: purS (BT9727_0264); phosphoribosylformylglycinamidine synthase subunit PurQ / glutaminase: purQ (BT9727_0265); phosphoribosylformylglycinamidine synthase subunit PurL: purL (BT9727_0266).
5) 2-(Formamido)-N1-(5'-phosphoribosyl)acetamidine <=> Aminoimidazole ribotide. ATP + 2-(Formamido)-N1-(5'-phosphoribosyl)acetamidine <=> ADP + Orthophosphate + Aminoimidazole ribotide (R04208, EC 6.3.3.1). Catalysed by phosphoribosylformylglycinamidine cyclo-ligase: purM (BT9727_0268).
6) Aminoimidazole ribotide <=> 5-Carboxyamino-1-(5-phospho-D-ribosyl)imidazole. ATP + Aminoimidazole ribotide + HCO3- <=> ADP + Orthophosphate + 5-Carboxyamino-1-(5-phospho-D-ribosyl)imidazole (R07404, EC 6.3.4.18). Catalysed by 5-(carboxyamino)imidazole ribonucleotide synthase: purK (BT9727_0261).
7) 5-Carboxyamino-1-(5-phospho-D-ribosyl)imidazole <=> 1-(5-Phospho-D-ribosyl)-5-amino-4-imidazolecarboxylate (R07405, EC 5.4.99.18). Catalysed by 5-(carboxyamino)imidazole ribonucleotide mutase: purE (BT9727_0260).
